C5-Branched dibasic acid metabolism - Salmonella enterica subsp. enterica serovar Gallinarum/pullorum CDC1983-67
KEGG pathway sega00660
Organism: Salmonella enterica subsp. enterica serovar Gallinarum/pullorum CDC1983-67 (Prokaryotes > Bacteria > Enterobacteria > Salmonella)
Genes are placed on KEGG's reference pathway by orthology. The organism may not use every step.
Class: Metabolism > Carbohydrate metabolism

## Isoleucine biosynthesis, pyruvate => 2-oxobutanoate (module M00535, partly present)
Step 1: Pyruvate => (R)-2-Methylmalate. Reaction R07399. No gene is listed for this step.
Step 2: (R)-2-Methylmalate <=> 2-Methylmaleate. (R)-2-Methylmalate <=> 2-Methylmaleate + H2O (R03896, EC 4.2.1.35). Catalysed by 3-isopropylmalate/(R)-2-methylmalate dehydratase large subunit: SPUCDC_2630, leuC (SPUCDC_0119); 3-isopropylmalate/(R)-2-methylmalate dehydratase small subunit: leuD (SPUCDC_0118).
Step 3: 2-Methylmaleate <=> D-erythro-3-Methylmalate. 2-Methylmaleate + H2O <=> D-erythro-3-Methylmalate (R03898, EC 4.2.1.35). Catalysed by 3-isopropylmalate/(R)-2-methylmalate dehydratase large subunit: SPUCDC_2630, leuC; 3-isopropylmalate/(R)-2-methylmalate dehydratase small subunit: leuD.
Step 4: D-erythro-3-Methylmalate <=> 2-Oxobutanoate. 2-Oxobutanoate + CO2 + NADH + H+ <=> D-erythro-3-Methylmalate + NAD+ (R00994, EC 1.1.1.85). Catalysed by 3-isopropylmalate dehydrogenase: leuB (SPUCDC_0120).

## Further reactions
  Pyruvate => (S)-2-Acetolactate. (S)-2-Acetolactate + CO2 <=> 2 Pyruvate (R00226, EC 2.2.1.6). Catalysed by acetolactate synthase I/II/III large subunit: ilvG (SPUCDC_3509), ilvB (SPUCDC_3757); acetolactate synthase I/III small subunit: ilvN (SPUCDC_3758), ilvH (SPUCDC_0124); acetolactate synthase II small subunit: ilvM (SPUCDC_3508).
  Itaconate <=> Itaconyl-CoA. ATP + Itaconate + CoA <=> ADP + Orthophosphate + Itaconyl-CoA (R02404, EC 6.2.1.5). Catalysed by succinyl-CoA synthetase alpha subunit: sucD (SPUCDC_2222); succinyl-CoA synthetase beta subunit: sucC (SPUCDC_2223).
  Itaconyl-CoA <=> Itaconate. Succinyl-CoA + Itaconate <=> Succinate + Itaconyl-CoA (R02407, EC 2.8.3.-). Catalysed by itaconate CoA-transferase: SPUCDC_3107.
  (3S)-Citramalyl-CoA <=> Pyruvate. (3S)-Citramalyl-CoA <=> Acetyl-CoA + Pyruvate (R00237, EC 4.1.3.25). Catalysed by (S)-citramalyl-CoA lyase: SPUCDC_3109.
  (3S)-Citramalyl-CoA <=> Itaconyl-CoA. (3S)-Citramalyl-CoA <=> Itaconyl-CoA + H2O (R02491, EC 4.2.1.56). Catalysed by itaconyl-CoA hydratase: SPUCDC_3108.
